Transport, Outer Membrane Porin in Pseudomonas monteilii USDA ARS USMARC 56711
Subsystem of EMBL GEMs Pseudomonas monteilii USDA ARS USMARC 56711, a genome-scale metabolic model of Pseudomonas monteilii USDA ARS USMARC 56711. It holds 87 reactions and 11 genes.
The model file names no subsystems; reactions are grouped by the subsystem or pathway that their identifiers have in BiGG, VMH, KEGG or MetaCyc, so a group may be only a fragment of its pathway.

1. 3 hydroxyphenylacetic acid transport via diffusion extracellular to periplasm (3hoxpactex)
   3 Hydroxyphenylacetic acid [extracellular space] <-> 3 Hydroxyphenylacetic acid [periplasm]

2. Cisaconitat transport via diffusion extracellular to periplasm (ACONCtex)
   Cis-Aconitate [extracellular space] <-> Cis-Aconitate [periplasm]
   Genes: WP_060394803.1

3. Acetate transport via diffusion (extracellular to periplasm) (ACtex)
   Acetate [extracellular space] <-> Acetate [periplasm]
   Genes: WP_060392810.1 or WP_060394729.1

4. Adenine transport via diffusion (extracellular to periplasm) (ADEtex)
   Adenine [extracellular space] <-> Adenine [periplasm]

5. Alpha-ketoglutarate transport via diffusion (extracellular to periplasm) (AKGtex)
   2-Oxoglutarate [extracellular space] <-> 2-Oxoglutarate [periplasm]

6. L-alanine transport via diffusion (extracellular to periplasm) (ALAtex)
   L-Alanine [extracellular space] <-> L-Alanine [periplasm]

7. L-arabinose transport via diffusion (extracellular to periplasm) (ARBtex)
   L-Arabinose [extracellular space] <-> L-Arabinose [periplasm]

8. L-arginine transport via diffusion (extracellular to periplasm) (ARGtex)
   L-Arginine [extracellular space] <-> L-Arginine [periplasm]
   Genes: WP_060392894.1

9. L-aspartate transport via diffusion (extracellular to periplasm) (ASPtex)
   L-Aspartate [extracellular space] <-> L-Aspartate [periplasm]

10. Beta-alanine transport via diffusion (extracellular to periplasm) (BALAtex)
   Beta-Alanine [extracellular space] <-> Beta-Alanine [periplasm]

11. Butanesulfonate transport via diffusion (extracellular to periplasm) (BUTSO3tex)
   Butanesulfonate [extracellular space] <-> Butanesulfonate [periplasm]
   Genes: WP_060392810.1 or WP_060394729.1

12. Butyrate transport via diffusion (extracellular to periplasm) (BUTtex)
   Butyrate (n-C4:0) [extracellular space] <-> Butyrate (n-C4:0) [periplasm]
   Genes: WP_060392810.1 or WP_060394729.1

13. Calcium (Ca+2) transport via diffusion (extracellular to periplasm) (CA2tex), EC 3.6.3.8
   Calcium [extracellular space] <-> Calcium [periplasm]
   Genes: WP_060392810.1 or WP_060394729.1

14. Cadmium (Cd+2) transport via diffusion (extracellular to periplasm) (CD2tex)
   Cadmium [extracellular space] <-> Cadmium [periplasm]
   Genes: WP_060392810.1 or WP_060394729.1

15. Choline transport via diffusion (extracellular to periplasm) (CHLtex)
   Choline [extracellular space] <-> Choline [periplasm]

16. Citrate transport via diffusion (extracellular to periplasm) (CITtex)
   Citrate [extracellular space] <-> Citrate [periplasm]
   Genes: WP_060394803.1

17. Chloride (Cl-1) transport via diffusion (extracellular to periplasm) (CLtex)
   Chloride [extracellular space] <-> Chloride [periplasm]
   Genes: WP_060392810.1 or WP_060394729.1

18. CO2 transport via diffusion (extracellular to periplasm) (CO2tex)
   CO2 [extracellular space] <-> CO2 [periplasm]
   Genes: WP_060392810.1 or WP_060394729.1

19. Cobalt (Co+2) transport via diffusion (extracellular to periplasm) (COBALT2tex)
   Co2+ [extracellular space] <-> Co2+ [periplasm]
   Genes: WP_060392810.1 or WP_060394729.1

20. Copper (Cu+2) transport via diffusion (extracellular to periplasm) (CU2tex)
   Cu2+ [extracellular space] <-> Cu2+ [periplasm]
   Genes: WP_060392810.1 or WP_060394729.1

21. Copper (Cu+1) transport via diffusion (extracellular to periplasm) (CUtex)
   Cu+ [extracellular space] <-> Cu+ [periplasm]
   Genes: WP_060392810.1 or WP_060394729.1

22. Decanoate transport via diffusion (extracellular to periplasm) (DCAtex)
   Decanoate (n-C10:0) [extracellular space] <-> Decanoate (n-C10:0) [periplasm]

23. D-lactate transport via diffusion (extracellular to periplasm) (D_LACtex)
   D-Lactate [extracellular space] <-> D-Lactate [periplasm]

24. D-serine transport via diffusion (extracellular to periplasm) (DSERtex)
   D-Serine [extracellular space] <-> D-Serine [periplasm]

25. Ethanesulfonate transport via diffusion (extracellular to periplasm) (ETHSO3tex)
   Ethanesulfonate [extracellular space] <-> Ethanesulfonate [periplasm]
   Genes: WP_060392118.1 or WP_060392810.1 or WP_060394729.1

26. Ethanol transport via diffusion (extracellular to periplasm) (ETOHtex)
   Ethanol [extracellular space] <-> Ethanol [periplasm]
   Genes: WP_060392810.1 or WP_060394729.1

27. Iron (II) transport via diffusion (extracellular to periplasm) (FE2tex)
   Fe2+ [extracellular space] <-> Fe2+ [periplasm]
   Genes: WP_060392810.1 or WP_060394729.1

28. Iron (III) transport via diffusion (extracellular to periplasm) (FE3tex)
   Fe3+ [extracellular space] <-> Fe3+ [periplasm]
   Genes: WP_060392810.1 or WP_060394729.1

29. Formamide transport via diffusion extracellular to periplasm (FOAMtex)
   Formamide [extracellular space] <-> Formamide [periplasm]

30. Formate transport via diffusion (extracellular to periplasm) (FORtex)
   Formate [extracellular space] <-> Formate [periplasm]
   Genes: WP_060392810.1 or WP_060394729.1

31. Fumarate transport via diffusion (extracellular to periplasm) (FUMtex)
   Fumarate [extracellular space] <-> Fumarate [periplasm]

32. D-galactarte transport via diffusion (extracellular to periplasm) (GALCTtex)
   D-Galactarate [extracellular space] <-> D-Galactarate [periplasm]

33. D-galactose transport via diffusion (extracellular to periplasm) (GALtex)
   D-Galactose [extracellular space] <-> D-Galactose [periplasm]

34. D-galacturonate transport via diffusion (extracellular to periplasm) (GALURtex)
   D-Galacturonate [extracellular space] <-> D-Galacturonate [periplasm]
   Genes: WP_060392810.1 or WP_060394729.1

35. D-glucarate transport via diffusion (extracellular to periplasm) (GLCRtex)
   D-Glucarate [extracellular space] <-> D-Glucarate [periplasm]

36. Glucose transport via diffusion (extracellular to periplasm) (GLCtex)
   D-Glucose [extracellular space] <-> D-Glucose [periplasm]
   Genes: WP_060392744.1

37. D-glucuronat transport via diffusion (extracellular to periplasm) (GLCURtex)
   D-Glucuronate [extracellular space] <-> D-Glucuronate [periplasm]
   Genes: WP_060392810.1 or WP_060394729.1

38. L-glutamate transport via diffusion (extracellular to periplasm) (GLUtex)
   L-Glutamate [extracellular space] <-> L-Glutamate [periplasm]
   Genes: WP_060394869.1

39. Glyceraldehyde transport via diffusion (extracellular to periplasm) (GLYALDtex)
   D-Glyceraldehyde [extracellular space] <-> D-Glyceraldehyde [periplasm]

40. Glycine betaine transport via diffusion (extracellular to periplasm) (GLYBtex)
   Glycine betaine [extracellular space] <-> Glycine betaine [periplasm]

41. Glycerol-3-phosphate transport via diffusion (extracellular to periplasm) (GLYC3Ptex)
   Glycerol 3-phosphate [extracellular space] <-> Glycerol 3-phosphate [periplasm]

42. D-glycerate transport via diffusion (extracellular to periplasm) (GLYCAtex)
   (R)-Glycerate [extracellular space] <-> (R)-Glycerate [periplasm]

43. Glycerol transport via diffusion (extracellular to periplasm) (GLYCtex)
   Glycerol [extracellular space] <-> Glycerol [periplasm]
   Genes: WP_060392744.1 or WP_060392810.1 or WP_060394729.1

44. Glycine transport via diffusion (extracellular to periplasm) (GLYtex)
   Glycine [extracellular space] <-> Glycine [periplasm]
   Genes: WP_060394869.1

45. H2O transport via diffusion (extracellular to periplasm) (H2Otex)
   H2O [extracellular space] <-> H2O [periplasm]
   Genes: WP_060392810.1 or WP_060392911.1 or WP_060393524.1 or WP_060394729.1 (can also be spontaneous)

46. H2s transport via diffusion (extracellular to periplasm) (H2Stex)
   Hydrogen sulfide [extracellular space] <-> Hydrogen sulfide [periplasm]

47. Hydrogen transport via diffusion (extracellular to periplasm) (H2tex)
   H2 [extracellular space] <-> H2 [periplasm]
   Genes: WP_060392810.1 or WP_060394729.1

48. L-histidine transport via diffusion (extracellular to periplasm) (HIStex)
   L-Histidine [extracellular space] <-> L-Histidine [periplasm]
   Genes: WP_060395575.1

49. Proton transport via diffusion (extracellular to periplasm) (Htex)
   H+ [extracellular space] <-> H+ [periplasm]
   Genes: WP_060392810.1 or WP_060394729.1

50. Hypoxanthine transport via diffusion (extracellular to periplasm) (HYXNtex)
   Hypoxanthine [extracellular space] <-> Hypoxanthine [periplasm]
   Genes: WP_060392810.1 or WP_060394729.1

51. Citrate transport via diffusion extracellular to periplasm (ICITtex)
   Isocitrate [extracellular space] <-> Isocitrate [periplasm]
   Genes: WP_060394803.1

52. L-isoleucine transport via diffusion (extracellular to periplasm) (ILEtex)
   L-Isoleucine [extracellular space] <-> L-Isoleucine [periplasm]
   Genes: WP_060392810.1 or WP_060394729.1

53. Isethionate transport via diffusion (extracellular to periplasm) (ISETACtex)
   Isethionic acid [extracellular space] <-> Isethionic acid [periplasm]
   Genes: WP_060392118.1 or WP_060392810.1 or WP_060394729.1

54. Potassium transport via diffusion (extracellular to periplasm) (Ktex)
   Potassium [extracellular space] <-> Potassium [periplasm]
   Genes: WP_060392810.1 or WP_060394729.1

55. L-leucine transport via diffusion (extracellular to periplasm) (LEUtex)
   L-Leucine [extracellular space] <-> L-Leucine [periplasm]
   Genes: WP_060392810.1 or WP_060394729.1

56. L-lactate transport via diffusion (extracellular to periplasm) (L_LACtex)
   L-Lactate [extracellular space] <-> L-Lactate [periplasm]

57. L-lysine transport via diffusion (extracellular to periplasm) (LYStex)
   L-Lysine [extracellular space] <-> L-Lysine [periplasm]
   Genes: WP_060392810.1 or WP_060392894.1 or WP_060394729.1

58. Malate transport via diffusion (extracellular to periplasm) (MALtex)
   L-Malate [extracellular space] <-> L-Malate [periplasm]

59. Methanol transport via diffusion (extracellular to periplasm) (MEOHtex)
   Methanol [extracellular space] <-> Methanol [periplasm]
   Genes: WP_060392810.1 or WP_060394729.1

60. Magnesium (Mg+2) transport via diffusion (extracellular to periplasm) (MG2tex)
   Magnesium [extracellular space] <-> Magnesium [periplasm]
   Genes: WP_060392810.1 or WP_060394729.1

61. Manganese (Mn+2) transport via diffusion (extracellular to periplasm) (MNtex)
   Mn2+ [extracellular space] <-> Mn2+ [periplasm]
   Genes: WP_060392810.1 or WP_060394729.1

62. Molybdate transport via diffusion (extracellular to periplasm) (MOBDtex)
   Molybdate [extracellular space] <-> Molybdate [periplasm]
   Genes: WP_060392810.1 or WP_060394729.1

63. Methanesulfonate transport via diffusion (extracellular to periplasm) (MSO3tex)
   Methanesulfonate [extracellular space] <-> Methanesulfonate [periplasm]
   Genes: WP_060392118.1 or WP_060392810.1 or WP_060394729.1

64. Sodium transport via diffusion (extracellular to periplasm) (NAtex)
   Sodium [extracellular space] <-> Sodium [periplasm]
   Genes: WP_060392810.1 or WP_060394729.1

65. Ammonia transport via diffusion (extracellular to periplasm) (NH4tex)
   Ammonium [extracellular space] <-> Ammonium [periplasm]
   Genes: WP_060392810.1 or WP_060394729.1 (can also be spontaneous)

66. Nickel transport via diffusion (extracellular to periplasm) (NI2tex)
   Nickel [extracellular space] <-> Nickel [periplasm]
   Genes: WP_060392810.1 or WP_060394729.1

67. Nitrite transport via diffusion (extracellular to periplasm) (NO2tex)
   Nitrite [extracellular space] <-> Nitrite [periplasm]
   Genes: WP_060392810.1 or WP_060394729.1

68. Nitrate transport via diffusion (extracellular to periplasm) (NO3tex)
   Nitrate [extracellular space] <-> Nitrate [periplasm]
   Genes: WP_060392810.1 or WP_060394729.1

69. Octanoate transport via diffusion (extracellular to periplasm) (OCTAtex)
   Octanoate (n-C8:0) [extracellular space] <-> Octanoate (n-C8:0) [periplasm]

70. Ornithine transport via diffusion (extracellular to periplasm) (ORNtex)
   Ornithine [extracellular space] <-> Ornithine [periplasm]

71. L-phenylalanine transport via diffusion (extracellular to periplasm) (PHEtex)
   L-Phenylalanine [extracellular space] <-> L-Phenylalanine [periplasm]

72. Phosphate transport via diffusion (extracellular to periplasm) (PItex)
   Phosphate [extracellular space] <-> Phosphate [periplasm]
   Genes: WP_060392810.1 or WP_060394729.1

73. Propionate transport via diffusion (PPAtex)
   Propionate (n-C3:0) [extracellular space] <-> Propionate (n-C3:0) [periplasm]
   Genes: WP_060392810.1 or WP_060394729.1

74. L-Prolinylglycine transport via diffusion (extracellular to periplasm) (PROGLYtex)
   L-Prolinylglycine [extracellular space] <-> L-Prolinylglycine [periplasm]

75. L-proline transport via diffusion (extracellular to periplasm) (PROtex)
   L-Proline [extracellular space] <-> L-Proline [periplasm]
   Genes: WP_060394963.1

76. Putrescine transport via diffusion (extracellular to periplasm) (PTRCtex)
   Putrescine [extracellular space] <-> Putrescine [periplasm]

77. Pyruvate transport via diffusion (extracellular to periplasm) (PYRtex)
   Pyruvate [extracellular space] <-> Pyruvate [periplasm]
   Genes: WP_060392810.1 or WP_060394729.1

78. Sulfite transport via diffusion (extracellular to periplasm) (SO3tex)
   Sulfite [extracellular space] <-> Sulfite [periplasm]
   Genes: WP_060392810.1 or WP_060394729.1

79. Sulfate transport via diffusion (extracellular to periplasm) (SO4tex)
   Sulfate [extracellular space] <-> Sulfate [periplasm]
   Genes: WP_060392810.1 or WP_060394729.1

80. Succinate transport via diffusion (extracellular to periplasm) (SUCCtex)
   Succinate [extracellular space] <-> Succinate [periplasm]

81. Sulfoaceate transport via diffusion (extracellular to periplasm) (SULFACtex)
   Sulfoacetate [extracellular space] <-> Sulfoacetate [periplasm]
   Genes: WP_060392810.1 or WP_060394729.1

82. D-tartrate transport via diffusion (extracellular to periplasm) (TARTRDtex)
   D-tartrate [extracellular space] <-> D-tartrate [periplasm]

83. Taurine transport via diffusion (extracellular to periplasm) (TAURtex)
   Taurine [extracellular space] <-> Taurine [periplasm]
   Genes: WP_060392118.1 or WP_060392810.1 or WP_060394729.1

84. L-tryptophan transport via diffusion (extracellular to periplasm) (TRPtex)
   L-Tryptophan [extracellular space] <-> L-Tryptophan [periplasm]

85. Thiosulfate transport via diffusion (extracellular to periplasm) (TSULtex)
   Thiosulfate [extracellular space] <-> Thiosulfate [periplasm]
   Genes: WP_060392810.1 or WP_060394729.1

86. L-valine transport via diffusion (extracellular to periplasm) (VALtex)
   L-Valine [extracellular space] <-> L-Valine [periplasm]
   Genes: WP_060392810.1 or WP_060394729.1

87. Zinc (Zn+2) transport via diffusion (extracellular to periplasm) (Zn2tex)
   Zinc [extracellular space] <-> Zinc [periplasm]
   Genes: WP_060392810.1 or WP_060394729.1